One subsystem of Manihot_esculenta_SEED_model (dengxiao01/model_contorl), a genome-scale metabolic model of Manihot esculenta: 17 reactions and 29 genes.
The model file names no subsystems; reactions are grouped by the subsystem or pathway that their identifiers have in BiGG, VMH, KEGG or MetaCyc, so a group may be only a fragment of its pathway.

1. ATP D ribose 5 phosphate diphosphotransferase, EC 2.7.6.1
   ATP + ribose-5-phosphate → AMP + H+ + PRPP  (cytosol_0)
   Genes: cassava4.1_011783m or cassava4.1_010914m

2. D ribose 5 phosphate aldose ketose isomerase, EC 5.3.1.6
   ribose-5-phosphate ⇌ D-Ribulose5-phosphate  (cytosol_0)
   Genes: cassava4.1_027961m or cassava4.1_014064m or cassava4.1_013820m or cassava4.1_014596m or cassava4.1_013281m

3. D ribose 5 phosphate aldose ketose isomerase n0, EC 5.3.1.6
   ribose-5-phosphate ⇌ D-Ribulose5-phosphate  (nucleus_0)
   Genes: cassava4.1_027961m or cassava4.1_014064m or cassava4.1_013820m or cassava4.1_014596m or cassava4.1_013281m

4. 6-Phospho-D-gluconate:NADP+ 2-oxidoreductase (decarboxylating), EC 1.1.1.351, 1.1.1.44
   NADP + 6-Phospho-D-gluconate → NADPH + CO2 + D-Ribulose5-phosphate  (mitochondria_0)
   Genes: cassava4.1_006442m or cassava4.1_006514m or cassava4.1_011191m or cassava4.1_006241m

5. Sedoheptulose 7 phosphate D glyceraldehyde 3 phosphate glycolaldehyde transferase d0, EC 2.2.1.1
   Glyceraldehyde3-phosphate + Sedoheptulose7-phosphate ⇌ ribose-5-phosphate + D-Xylulose5-phosphate  (stroma_0)
   Genes: cassava4.1_002307m

6. ATP D ribose 5 phosphate diphosphotransferase d0, EC 2.7.6.1
   ATP + ribose-5-phosphate → AMP + H+ + PRPP  (stroma_0)
   Genes: cassava4.1_011783m or cassava4.1_010914m

7. D ribose 5 phosphate aldose ketose isomerase d0, EC 5.3.1.6
   ribose-5-phosphate ⇌ D-Ribulose5-phosphate  (stroma_0)
   Genes: cassava4.1_027961m or cassava4.1_014064m or cassava4.1_013820m or cassava4.1_014596m or cassava4.1_013281m

8. D-Ribulose-5-phosphate 3-epimerase, EC 5.1.3.1
   D-Ribulose5-phosphate ⇌ D-Xylulose5-phosphate  (stroma_0)
   Genes: cassava4.1_015561m or cassava4.1_015573m or cassava4.1_013479m

9. beta D Fructose 6 phosphate D glyceraldehyde 3 phosphate glycolaldehyde transferase d0, EC 2.2.1.1
   Glyceraldehyde3-phosphate + 6-O-phosphonato-beta-D-fructofuranose ⇌ D-Xylulose5-phosphate + D-Erythrose4-phosphate  (stroma_0)
   Genes: cassava4.1_002307m

10. TRANSALDOL-RXN, EC 2.2.1.2
   Glyceraldehyde3-phosphate + Sedoheptulose7-phosphate ⇌ D-Erythrose4-phosphate + 6-O-phosphonato-beta-D-fructofuranose  (stroma_0)
   Genes: cassava4.1_007756m or cassava4.1_022796m or cassava4.1_007758m

11. ATP:D-Gluconate 6-phosphotransferase, EC 2.7.1.12
   ATP + GLCN → ADP + H+ + 6-Phospho-D-gluconate  (cytosol_0)
   Genes: cassava4.1_021180m

12. 6-Phospho-D-gluconate:NADP+ 2-oxidoreductase (decarboxylating), EC 1.1.1.351, 1.1.1.44
   NADP + 6-Phospho-D-gluconate → NADPH + CO2 + D-Ribulose5-phosphate  (cytosol_0)
   Genes: cassava4.1_006442m or cassava4.1_006514m or cassava4.1_011191m or cassava4.1_006241m

13. 6-Phospho-D-glucono-1,5-lactone lactonohydrolase, EC 3.1.1.31
   H2O + 6-phospho-D-glucono-1-5-lactone ⇌ H+ + 6-Phospho-D-gluconate  (cytosol_0)
   Genes: cassava4.1_014232m or cassava4.1_014028m or cassava4.1_013994m or cassava4.1_011868m

14. beta-D-Glucose-6-phosphate:NADP+ 1-oxoreductase, EC 1.1.1.49
   NADP + beta-D-Glucose 6-phosphate ⇌ NADPH + H+ + 6-phospho-D-glucono-1-5-lactone  (cytosol_0)
   Genes: cassava4.1_005690m or cassava4.1_004004m or cassava4.1_005721m or cassava4.1_004097m or cassava4.1_003566m or cassava4.1_003997m

15. beta-D-Glucose-6-phosphate:NADP+ 1-oxoreductase, EC 1.1.1.49
   NADP + beta-D-Glucose 6-phosphate ⇌ NADPH + H+ + 6-phospho-D-glucono-1-5-lactone  (stroma_0)
   Genes: cassava4.1_005690m or cassava4.1_004004m or cassava4.1_005721m or cassava4.1_004097m or cassava4.1_003566m or cassava4.1_003997m

16. 6-Phospho-D-glucono-1,5-lactone lactonohydrolase, EC 3.1.1.31
   H2O + 6-phospho-D-glucono-1-5-lactone ⇌ H+ + 6-Phospho-D-gluconate  (stroma_0)
   Genes: cassava4.1_014232m or cassava4.1_014028m or cassava4.1_013994m or cassava4.1_011868m

17. 6-Phospho-D-gluconate:NADP+ 2-oxidoreductase (decarboxylating), EC 1.1.1.351, 1.1.1.44
   NADP + 6-Phospho-D-gluconate → NADPH + CO2 + D-Ribulose5-phosphate  (stroma_0)
   Genes: cassava4.1_006442m or cassava4.1_006514m or cassava4.1_011191m or cassava4.1_006241m

Genes: cassava4.1_011783m, cassava4.1_010914m, cassava4.1_027961m, cassava4.1_014064m, cassava4.1_013820m, cassava4.1_014596m, cassava4.1_013281m, cassava4.1_006442m, cassava4.1_006514m, cassava4.1_011191m, cassava4.1_006241m, cassava4.1_015561m, cassava4.1_015573m, cassava4.1_013479m, cassava4.1_002307m, cassava4.1_021180m, cassava4.1_014232m, cassava4.1_014028m, cassava4.1_013994m, cassava4.1_011868m, cassava4.1_005690m, cassava4.1_004004m, cassava4.1_005721m, cassava4.1_004097m, cassava4.1_003566m, cassava4.1_003997m, cassava4.1_007756m, cassava4.1_022796m, cassava4.1_007758m

Subsystem: Pentose phosphate pathway